Pathway: Galactose metabolism - Vibrio sp. dhg
KEGG pathway vid00052
Organism: Vibrio sp. dhg (Prokaryotes > Bacteria > other Gammaproteobacteria > Vibrio)
Derived from the reference map by orthology, which does not show that the pathway is active here.
Only part of this genome's gene assignments is listed here.
Class: Metabolism > Carbohydrate metabolism

[Galactose degradation, Leloir pathway, galactose => alpha-D-glucose-1P (module M00632, complete in this genome)]
Step 1: D-Galactose <=> alpha-D-Galactose (R10619, EC 5.1.3.3). Catalysed by aldose 1-epimerase: galM (DBX26_21315), DBX26_22635, galM (DBX26_22795).
Step 2: alpha-D-Galactose => alpha-D-Galactose 1-phosphate. ATP + alpha-D-Galactose <=> ADP + alpha-D-Galactose 1-phosphate (R01092, EC 2.7.1.6). Catalysed by galactokinase: DBX26_22790, DBX26_24010.
Step 3: alpha-D-Galactose 1-phosphate + UDP-glucose <=> UDP-alpha-D-galactose + D-Glucose 1-phosphate. UDP-glucose + alpha-D-Galactose 1-phosphate <=> D-Glucose 1-phosphate + UDP-alpha-D-galactose (R00955, EC 2.7.7.12). Catalysed by UDPglucose--hexose-1-phosphate uridylyltransferase: DBX26_21435, DBX26_22785, DBX26_24005.
Step 4: UDP-alpha-D-galactose <=> UDP-glucose. UDP-glucose <=> UDP-alpha-D-galactose (R00291, EC 5.1.3.2). Catalysed by UDP-glucose 4-epimerase: galE (DBX26_16575), galE (DBX26_21430), galE (DBX26_22780), galE (DBX26_24000).

[Further reactions]
- D-Tagatose 6-phosphate <=> D-Tagatose 1,6-bisphosphate. D-Tagatose 6-phosphate + ATP <=> D-Tagatose 1,6-bisphosphate + ADP (R03236, EC 2.7.1.11). Catalysed by 6-phosphofructokinase 1: pfkA (DBX26_14230).
- D-Tagatose 6-phosphate <=> D-Tagatose 1,6-bisphosphate. CTP + D-Tagatose 6-phosphate <=> CDP + D-Tagatose 1,6-bisphosphate (R03237, EC 2.7.1.11). Catalysed by 6-phosphofructokinase 1: pfkA.
- D-Tagatose 6-phosphate <=> D-Tagatose 1,6-bisphosphate. UTP + D-Tagatose 6-phosphate <=> UDP + D-Tagatose 1,6-bisphosphate (R03238, EC 2.7.1.11). Catalysed by 6-phosphofructokinase 1: pfkA.
- D-Tagatose 6-phosphate <=> D-Tagatose 1,6-bisphosphate. ITP + D-Tagatose 6-phosphate <=> IDP + D-Tagatose 1,6-bisphosphate (R03239, EC 2.7.1.11). Catalysed by 6-phosphofructokinase 1: pfkA.
- D-Galactose <=> D-Tagatose (R13545, EC 5.3.1.4). Catalysed by L-arabinose isomerase: DBX26_21325.
- Lactose => alpha-D-Glucose + D-Galactose. Lactose + H2O <=> alpha-D-Glucose + D-Galactose (R01678, EC 3.2.1.23). Catalysed by beta-galactosidase: DBX26_21420, lacZ (DBX26_22810).
- alpha-D-Glucose <=> alpha-D-Glucose 6-phosphate. ATP + alpha-D-Glucose <=> ADP + alpha-D-Glucose 6-phosphate (R01786, EC 2.7.1.2). Catalysed by glucokinase: DBX26_23760.
- Galactan => D-Galactose. Galactan + H2O <=> D-Galactose + Galactan (R01105, EC 3.2.1.23). Catalysed by beta-galactosidase: DBX26_21420, lacZ; beta-galactosidase: DBX26_18985.
- alpha-D-Galactosyl-(1->3)-1D-myo-inositol <=> D-Galactose + myo-Inositol. alpha-D-Galactosyl-(1->3)-1D-myo-inositol + H2O <=> myo-Inositol + D-Galactose (R01194, EC 3.2.1.22). Catalysed by alpha-galactosidase: DBX26_05650, DBX26_22825.
- Raffinose => Sucrose. Raffinose + H2O <=> D-Galactose + Sucrose (R01103, EC 3.2.1.22). Catalysed by alpha-galactosidase: DBX26_05650, DBX26_22825.
- Sucrose => D-Glucose + D-Fructose. Sucrose + H2O <=> D-Fructose + D-Glucose (R00801, EC 3.2.1.20, 3.2.1.26). Catalysed by alpha-glucosidase: DBX26_09690; beta-fructofuranosidase: DBX26_06200.
- Raffinose => Melibiose. Raffinose + H2O <=> Melibiose + D-Fructose (R02410, EC 3.2.1.26). Catalysed by beta-fructofuranosidase: DBX26_06200.
- Melibiose => D-Galactose + D-Glucose. Melibiose + H2O <=> D-Galactose + D-Glucose (R01101, EC 3.2.1.22). Catalysed by alpha-galactosidase: DBX26_05650, DBX26_22825.
- Stachyose => D-Galactose + Raffinose. Stachyose + H2O <=> Raffinose + D-Galactose (R03634, EC 3.2.1.22). Catalysed by alpha-galactosidase: DBX26_05650, DBX26_22825.
- Stachyose => D-Gal alpha 1->6D-Gal alpha 1->6D-Glucose. Stachyose + H2O <=> D-Gal alpha 1->6D-Gal alpha 1->6D-Glucose + D-Fructose (R03635, EC 3.2.1.26). Catalysed by beta-fructofuranosidase: DBX26_06200.
- D-Gal alpha 1->6D-Gal alpha 1->6D-Glucose => Melibiose + D-Galactose. D-Gal alpha 1->6D-Gal alpha 1->6D-Glucose + H2O <=> D-Galactose + Melibiose (R05549, EC 3.2.1.22). Catalysed by alpha-galactosidase: DBX26_05650, DBX26_22825.
- D-Glucose 1-phosphate <=> UDP-glucose. UTP + D-Glucose 1-phosphate <=> Diphosphate + UDP-glucose (R00289, EC 2.7.7.9). Catalysed by UTP--glucose-1-phosphate uridylyltransferase: galU (DBX26_00985), galU (DBX26_01050), galU (DBX26_13480).
- D-Glucose 1-phosphate <=> alpha-D-Glucose 6-phosphate (R00959, EC 5.4.2.2). Catalysed by phosphoglucomutase: DBX26_04060.
- 3-beta-D-Galactosyl-sn-glycerol <=> Glycerol + D-Galactose. 3-beta-D-Galactosyl-sn-glycerol + H2O <=> D-Galactose + Glycerol (R01104, EC 3.2.1.22). Catalysed by alpha-galactosidase: DBX26_05650, DBX26_22825.
- Epimelibiose <=> D-Mannose + D-Galactose. Epimelibiose + H2O <=> D-Mannose + D-Galactose (R01329, EC 3.2.1.22). Catalysed by alpha-galactosidase: DBX26_05650, DBX26_22825.
- Melibiitol <=> D-Sorbitol + D-Galactose. Melibiitol + H2O <=> D-Sorbitol + D-Galactose (R02926, EC 3.2.1.22). Catalysed by alpha-galactosidase: DBX26_05650, DBX26_22825.

[Modules complete in this genome]
- Galactose degradation, Leloir pathway, galactose => alpha-D-glucose-1P (M00632)
- UDP-Gal biosynthesis, Gal => UDP-Gal (M00554)
